Glutamine, Glutamate, Aspartate and Asparagine Biosynthesis in Staphylococcus aureus subsp. aureus NCTC 8325
Subsystem of Staphylococcus aureus subsp. aureus NCTC 8325 SEED model (ModelSEED/ProjectNotebooks), a genome-scale metabolic model of Staphylococcus aureus subsp. aureus NCTC 8325. It holds 7 reactions and 8 genes.

1. L-Asparagine amidohydrolase (rxn00342), EC 3.5.1.1
   H2O + L-Asparagine → NH3 + L-Aspartate  (cytosol)
   Genes: peg.1408

2. L-Aspartate:2-oxoglutarate aminotransferase (rxn00260), EC 2.6.1.1
   2-Oxoglutarate + L-Aspartate ⇌ L-Glutamate + Oxaloacetate  (cytosol)
   Genes: peg.2040

3. L-Glutamate:ammonia ligase (ADP-forming) (rxn00187), EC 6.3.1.2
   ATP + NH3 + L-Glutamate → ADP + Phosphate + L-Glutamine + H+  (cytosol)
   Genes: peg.1230

4. L-Glutamate:ferredoxin oxidoreductase (transaminating) (rxn12822), EC 1.4.7.1
   2 L-Glutamate + 2 Oxidizedferredoxin ⇌ 2-Oxoglutarate + L-Glutamine + 2 H+ + 2 Reducedferredoxin  (cytosol)
   Genes: peg.2611

5. L-Glutamate:NAD+ oxidoreductase (deaminating) (rxn00182), EC 1.4.1.2
   H2O + NAD + L-Glutamate ⇌ NADH + NH3 + 2-Oxoglutarate + H+  (cytosol)
   Genes: peg.862

6. L-Glutamate:NADP+ oxidoreductase (transaminating) (rxn00085), EC 1.4.1.13
   NADP + 2 L-Glutamate ⇌ NADPH + 2-Oxoglutarate + L-Glutamine + H+  (cytosol)
   Genes: peg.434 and peg.435

7. L-Glutamate racemase (rxn00193), EC 5.1.1.3
   L-Glutamate ⇌ D-Glutamate  (cytosol)
   Genes: peg.1059

Genes: peg.1230, peg.1059, peg.862, peg.2040, peg.2611, peg.1408, peg.434, peg.435